One subsystem of GCA_000828055.2 (dienerlab/2026_strain_course), a genome-scale metabolic model of an organism or community that the file does not name: 39 reactions and 28 genes.

1. Ethanol:NAD+ oxidoreductase, EC 1.1.1.1
   NAD + Ethanol <-> H+ + NADH + Acetaldehyde  (cytosol)
   Genes: CP010523_2_1325 or CP010523_2_1997 or CP010523_2_2268 or CP010523_2_2275 or CP010523_2_2368 or CP010523_2_3166 or CP010523_2_4500 or CP010523_2_5005 or CP010523_2_615 or CP010523_2_944

2. Glycerol:NAD+ oxidoreductase, EC 1.1.1.1
   NAD + Glycerol <-> H+ + NADH + D-Glyceraldehyde  (cytosol)
   Genes: CP010523_2_1325 or CP010523_2_1365 or CP010523_2_1997 or CP010523_2_2268 or CP010523_2_2275 or CP010523_2_2368 or CP010523_2_2886 or CP010523_2_3083 or CP010523_2_3166 or CP010523_2_3529 or CP010523_2_4158 or CP010523_2_4500 or CP010523_2_5005 or CP010523_2_615 or CP010523_2_696 or CP010523_2_944

3. Retinol:NAD+ oxidoreductase, EC 1.1.1.1
   NAD + Retinol <-> H+ + NADH + Retinal  (cytosol)
   Genes: CP010523_2_1325 or CP010523_2_1997 or CP010523_2_2268 or CP010523_2_2275 or CP010523_2_2368 or CP010523_2_3166 or CP010523_2_4500 or CP010523_2_5005 or CP010523_2_615 or CP010523_2_944

4. (R)-Mevalonate:NAD+ oxidoreductase, EC 1.1.1.1
   NADH + Mevaldate -> NAD + Mevalonic acid  (cytosol)
   Genes: CP010523_2_1325 or CP010523_2_1997 or CP010523_2_2268 or CP010523_2_2275 or CP010523_2_2368 or CP010523_2_3166 or CP010523_2_4500 or CP010523_2_5005 or CP010523_2_615 or CP010523_2_944

5. Propane-1,3-diol:NAD+ 1-oxidoreductase, EC 1.1.1.1
   H+ + NADH + Propanal <-> NAD + Optal  (cytosol)
   Genes: CP010523_2_1325 or CP010523_2_1997 or CP010523_2_2268 or CP010523_2_2275 or CP010523_2_2368 or CP010523_2_3166 or CP010523_2_4500 or CP010523_2_5005 or CP010523_2_615 or CP010523_2_944

6. Phenylethylalcohol:NAD+ oxidoreductase, EC 1.1.1.1
   NAD + 2-phenylethanol <-> H+ + NADH + alpha-Tolualdehyde  (cytosol)
   Genes: CP010523_2_1325 or CP010523_2_1997 or CP010523_2_2268 or CP010523_2_2275 or CP010523_2_2368 or CP010523_2_3166 or CP010523_2_4500 or CP010523_2_5005 or CP010523_2_615 or CP010523_2_944

7. 4-Hydroxyphenylethanol:NAD+ oxidoreductase, EC 1.1.1.1
   NAD + Tyrosol <-> H+ + NADH + 4-Hydroxyphenylacetaldehyde  (cytosol)
   Genes: CP010523_2_1325 or CP010523_2_1997 or CP010523_2_2268 or CP010523_2_2275 or CP010523_2_2368 or CP010523_2_3166 or CP010523_2_4500 or CP010523_2_5005 or CP010523_2_615 or CP010523_2_944

8. rxn03282, EC 1.1.1.1
   NAD + 5beta-Cholestane-3alpha,7alpha,26-triol <-> H+ + NADH + 3alpha,7alpha-Dihydroxy-5beta-cholestan-26-al  (cytosol)
   Genes: CP010523_2_1325 or CP010523_2_1997 or CP010523_2_2268 or CP010523_2_2275 or CP010523_2_2368 or CP010523_2_3166 or CP010523_2_4500 or CP010523_2_5005 or CP010523_2_615 or CP010523_2_944

9. 3,4-Dihydroxyphenylethyleneglycol:NAD+ oxidoreductase, EC 1.1.1.1
   NAD + 3,4-Dihydroxyphenylethyleneglycol <-> H+ + NADH + 3,4-Dihydroxymandelaldehyde  (cytosol)
   Genes: CP010523_2_1325 or CP010523_2_1997 or CP010523_2_2268 or CP010523_2_2275 or CP010523_2_2368 or CP010523_2_3166 or CP010523_2_4500 or CP010523_2_5005 or CP010523_2_615 or CP010523_2_944

10. 3-Methylbutanol:NAD(P) oxidoreductase, EC 1.1.1.1
   NAD + Isoamyl alcohol <-> H+ + NADH + 3-Methylbutanal  (cytosol)
   Genes: CP010523_2_1325 or CP010523_2_1997 or CP010523_2_2268 or CP010523_2_2275 or CP010523_2_2368 or CP010523_2_3166 or CP010523_2_4500 or CP010523_2_5005 or CP010523_2_615 or CP010523_2_944

11. 1-hydroxymethylnaphthalene:NAD+ oxidoreductase, EC 1.1.1.1
   NAD + 1-Naphthalenemethanol <-> H+ + NADH + 1-Naphthaldehyde  (cytosol)
   Genes: CP010523_2_1325 or CP010523_2_1997 or CP010523_2_2268 or CP010523_2_2275 or CP010523_2_2368 or CP010523_2_3166 or CP010523_2_4500 or CP010523_2_5005 or CP010523_2_615 or CP010523_2_944

12. (2-naphthyl)methanol:NAD+ oxidoreductase, EC 1.1.1.1
   NAD + (2-Naphthyl)methanol <-> H+ + NADH + 2-Naphthaldehyde  (cytosol)
   Genes: CP010523_2_1325 or CP010523_2_1997 or CP010523_2_2268 or CP010523_2_2275 or CP010523_2_2368 or CP010523_2_3166 or CP010523_2_4500 or CP010523_2_5005 or CP010523_2_615 or CP010523_2_944

13. Trichloroethanol:NAD+ oxidoreductase, EC 1.1.1.1
   H+ + NADH + Chloral hydrate -> H2O + NAD + Trichloroethanol  (cytosol)
   Genes: CP010523_2_1325 or CP010523_2_1997 or CP010523_2_2268 or CP010523_2_2275 or CP010523_2_2368 or CP010523_2_3166 or CP010523_2_4500 or CP010523_2_5005 or CP010523_2_615 or CP010523_2_944

14. alcophosphamide:NAD+ oxidoreductase, EC 1.1.1.1
   H+ + NADH + Aldophosphamide <-> NAD + Alcophosphamide  (cytosol)
   Genes: CP010523_2_1325 or CP010523_2_1997 or CP010523_2_2268 or CP010523_2_2275 or CP010523_2_2368 or CP010523_2_3166 or CP010523_2_4500 or CP010523_2_5005 or CP010523_2_615 or CP010523_2_944

15. 2-phenyl-1,3-propanediol monocarbamate:NAD+ oxidoreductase, EC 1.1.1.1
   NAD + 2-Phenyl-1,3-propanediol monocarbamate <-> H+ + NADH + 3-Carbamoyl-2-phenylpropionaldehyde  (cytosol)
   Genes: CP010523_2_1325 or CP010523_2_1997 or CP010523_2_2268 or CP010523_2_2275 or CP010523_2_2368 or CP010523_2_3166 or CP010523_2_4500 or CP010523_2_5005 or CP010523_2_615 or CP010523_2_944

16. 4-hydroxy-5-phenyltetrahydro-1,3-oxazin-2-one:NAD+ oxidoreductase, EC 1.1.1.1
   NAD + 4-Hydroxy-5-phenyltetrahydro-1,3-oxazin-2-one <-> H+ + NADH + 5-Phenyl-1,3-oxazinane-2,4-dione  (cytosol)
   Genes: CP010523_2_1325 or CP010523_2_1997 or CP010523_2_2268 or CP010523_2_2275 or CP010523_2_2368 or CP010523_2_3166 or CP010523_2_4500 or CP010523_2_5005 or CP010523_2_615 or CP010523_2_944

17. 3-Methyl-2-oxobutanoate decarboxylase, EC 4.1.1.72
   CO2 + 2-methylpropanal -> H+ + 3-Methyl-2-oxobutanoate  (cytosol)
   Genes: CP010523_2_1366

18. aldehyde dehydrogenase (isobutyl alcohol, NAD), EC 1.1.1.1
   H+ + NADH + 2-methylpropanal -> NAD + Isobutyl alcohol  (cytosol)
   Genes: CP010523_2_1325 or CP010523_2_1997 or CP010523_2_2268 or CP010523_2_2275 or CP010523_2_2368 or CP010523_2_3166 or CP010523_2_4500 or CP010523_2_5005 or CP010523_2_615 or CP010523_2_944

19. trans-3-Chloro-2-propene-1-ol:NAD+ oxidoreductase, EC 1.1.1.1
   NAD + trans-3-Chloro-2-propene-1-ol <-> H+ + NADH + 3-Chloroallyl aldehyde  (cytosol)
   Genes: CP010523_2_1325 or CP010523_2_1997 or CP010523_2_2268 or CP010523_2_2275 or CP010523_2_2368 or CP010523_2_3166 or CP010523_2_4500 or CP010523_2_5005 or CP010523_2_615 or CP010523_2_944

20. cis-3-Chloro-2-propene-1-ol:NAD+ oxidoreductase, EC 1.1.1.1
   NAD + cis-3-Chloro-2-propene-1-ol <-> H+ + NADH + cis-3-Chloroallyl aldehyde  (cytosol)
   Genes: CP010523_2_1325 or CP010523_2_1997 or CP010523_2_2268 or CP010523_2_2275 or CP010523_2_2368 or CP010523_2_3166 or CP010523_2_4500 or CP010523_2_5005 or CP010523_2_615 or CP010523_2_944

21. (R)-2,3-Dihydroxy-3-methylbutanoate:NADP+ oxidoreductase (isomerizing), EC 1.1.1.86
   NADP + (2R)-2,3-dihydroxy-3-methylbutanoate <-> H+ + NADPH + (2S)-2-hydroxy-2-methyl-3-oxobutanoate  (cytosol)
   Genes: CP010523_2_4948

22. (S)-2-Acetolactate pyruvate-lyase (carboxylating), EC 2.2.1.6
   TPP + (2S)-2-hydroxy-2-methyl-3-oxobutanoate <-> Pyruvate + 2-Hydroxyethyl-ThPP  (cytosol)
   Genes: (CP010523_2_2142 or CP010523_2_27 or CP010523_2_3469 or CP010523_2_4292 or CP010523_2_4954) and CP010523_2_4291

23. pyruvate:pyruvate acetaldehydetransferase (decarboxylating), EC 2.2.1.6
   H+ + 2 Pyruvate -> CO2 + ALCTT  (cytosol)
   Genes: (CP010523_2_2142 or CP010523_2_27 or CP010523_2_3469 or CP010523_2_4292 or CP010523_2_4954) and CP010523_2_4291

24. 2-Acetolactate pyruvate-lyase (carboxylating), EC 2.2.1.6
   ALCTT + TPP <-> Pyruvate + 2-Hydroxyethyl-ThPP  (cytosol)
   Genes: (CP010523_2_2142 or CP010523_2_27 or CP010523_2_3469 or CP010523_2_4292 or CP010523_2_4954) and CP010523_2_4291

25. pyruvate:thiamin diphosphate acetaldehydetransferase (decarboxylating), EC 1.2.4.1
   H+ + Pyruvate + TPP -> CO2 + 2-Hydroxyethyl-ThPP  (cytosol)
   Genes: (CP010523_2_2142 or CP010523_2_27 or CP010523_2_3469 or CP010523_2_4292 or CP010523_2_4954) and (CP010523_2_4113 or CP010523_2_4291) and CP010523_2_4114

26. (S)-2-Aceto-2-hydroxybutanoate pyruvate-lyase (carboxylating), EC 2.2.1.6
   2-Hydroxyethyl-ThPP + 2-Oxobutyrate <-> TPP + 2-Aceto-2-hydroxybutanoate  (cytosol)
   Genes: (CP010523_2_2142 or CP010523_2_27 or CP010523_2_3469 or CP010523_2_4292 or CP010523_2_4954) and CP010523_2_4291

27. (S)-2-Aceto-2-hydroxybutanoate:NADP+ oxidoreductase (isomerizing), EC 1.1.1.86
   2-Aceto-2-hydroxybutanoate <-> (R)-3-Hydroxy-3-methyl-2-oxopentanoate  (cytosol)
   Genes: CP010523_2_4948

28. (R)-2,3-Dihydroxy-3-methylpentanoate:NADP+ oxidoreductase (isomerizing), EC 1.1.1.86
   NADP + 2,3-Dihydroxy-3-methylvalerate <-> H+ + NADPH + (R)-3-Hydroxy-3-methyl-2-oxopentanoate  (cytosol)
   Genes: CP010523_2_4948

29. ketol-acid reductoisomerase (2-Acetolactate), EC 1.1.1.86
   H+ + NADPH + 2-Aceto-2-hydroxybutanoate <-> NADP + 2,3-Dihydroxy-3-methylvalerate  (cytosol)
   Genes: CP010523_2_4948

30. (R)-2,3-Dihydroxy-3-methylpentanoate hydro-lyase, EC 4.2.1.9
   2,3-Dihydroxy-3-methylvalerate -> H2O + 3MOP  (cytosol)
   Genes: CP010523_2_1818 or CP010523_2_4951

31. (3S)-3-Methyl-2-oxopentanoate carboxy-lyase, EC 4.1.1.72
   H+ + 3MOP -> CO2 + 2-Methylbutanal  (cytosol)
   Genes: CP010523_2_1366

32. dihydroxy-acid dehydratase (2,3-dihydroxy-3-methylpentanoate), EC 4.2.1.9
   2,3-Dihydroxy-3-methylvalerate -> H2O + (R)-2-Oxo-3-methylpentanoate  (cytosol)
   Genes: CP010523_2_1818 or CP010523_2_4951

33. pyruvate:2-oxobutanoate acetaldehydetransferase (decarboxylating), EC 2.2.1.6
   H+ + Pyruvate + 2-Oxobutyrate -> CO2 + 2-Aceto-2-hydroxybutanoate  (cytosol)
   Genes: (CP010523_2_2142 or CP010523_2_27 or CP010523_2_3469 or CP010523_2_4292 or CP010523_2_4954) and CP010523_2_4291

34. pyruvate:pyruvate acetaldehydetransferase (decarboxylating), EC 2.2.1.6
   H+ + 2 Pyruvate -> CO2 + (2S)-2-hydroxy-2-methyl-3-oxobutanoate  (cytosol)
   Genes: (CP010523_2_2142 or CP010523_2_27 or CP010523_2_3469 or CP010523_2_4292 or CP010523_2_4954) and CP010523_2_4291

35. (S)-2-Acetolactate methylmutase, EC 1.1.1.86
   (2S)-2-hydroxy-2-methyl-3-oxobutanoate <-> 2-Oxo-3-hydroxyisovalerate  (cytosol)
   Genes: CP010523_2_4948

36. (R)-2,3-Dihydroxy-3-methylbutanoate:NADP+ oxidoreductase (isomerizing), EC 1.1.1.86
   NADP + 2,3-Dihydroxy-isovalerate <-> H+ + NADPH + 2-Oxo-3-hydroxyisovalerate  (cytosol)
   Genes: CP010523_2_4948

37. 2,3-Dihydroxy-3-methylbutanoate:NADP+ oxidoreductase (isomerizing), EC 1.1.1.86
   H+ + ALCTT + NADPH -> NADP + 2,3-Dihydroxy-isovalerate  (cytosol)
   Genes: CP010523_2_4948

38. 2,3-Dihydroxy-3-methylbutanoate hydro-lyase, EC 4.2.1.9
   2,3-Dihydroxy-isovalerate -> H2O + 3-Methyl-2-oxobutanoate  (cytosol)
   Genes: CP010523_2_1818 or CP010523_2_4951

39. (R)-2,3-Dihydroxy-3-methylbutanoate hydro-lyase, EC 4.2.1.9
   (2R)-2,3-dihydroxy-3-methylbutanoate -> H2O + 3-Methyl-2-oxobutanoate  (cytosol)
   Genes: CP010523_2_1818 or CP010523_2_4951

Subsystem: pyruvate fermentation to isobutanol (engineered)